AGORA2 Helicobacter pylori F32: O-glycan degradation
Organism: Helicobacter pylori F32
4 reactions and 1 gene.
Reactions are grouped by the subsystem they have in other AGORA2 strains.

1. GD1b synthase
   CMP-N-acetyl-beta-neuraminate(2-) + ganglioside GM1 <=> CMP + GD1b + H+  (cytoplasm)
   Genes: HPF32_RS02210

2. GD2 synthase
   N-Acetyl-D-galactosaminyl-1,4-beta-N-acetylneuraminyl-2,3-alpha-D- galactosyl-1,4-beta-D-glucosylceramide + CMP-N-acetyl-beta-neuraminate(2-) <=> CMP + GD2 + H+  (cytoplasm)
   Genes: HPF32_RS02210

3. GQ1 synthase
   CMP-N-acetyl-beta-neuraminate(2-) + GT1a <=> CMP + GQ1 + H+  (cytoplasm)
   Genes: HPF32_RS02210

4. GT1b synthase
   CMP-N-acetyl-beta-neuraminate(2-) + N-acetylneuraminosyl-D-galactosyl-N-acetyl-D-galactosaminyl-(N-acetylneuraminosyl)-D-galactosyl-D-glucosylceramide dianion <=> CMP + GT1b + H+  (cytoplasm)
   Genes: HPF32_RS02210